Cardiolipin Biosynthesis CL(20:2(11Z,14Z)/18:0/20:4(5Z,8Z,11Z,14Z)/20:4(5Z,8Z,11Z,14Z)) (SMP0238286)

Organism: Homo sapiens
Category: Metabolite Pathway / Metabolic

Description:
Cardiolipin (CL) is an important component of the inner mitochondrial membrane where it constitutes about 20% of the total lipid composition. It is essential for the optimal function of numerous enzymes that are involved in mitochondrial energy metabolism (Wikipedia). Cardiolipin biosynthesis occurs mainly in the mitochondria, but there also exists an alternative synthesis route for CDP-diacylglycerol that takes place in the endoplasmic reticulum. This second route may supplement this pathway. All membrane-localized enzymes are coloured dark green in the image. First, dihydroxyacetone phosphate (or glycerone phosphate) from glycolysis is used by the cytosolic enzyme glycerol-3-phosphate dehydrogenase [NAD(+)] to synthesize sn-glycerol 3-phosphate. Second, the mitochondrial outer membrane enzyme glycerol-3-phosphate acyltransferase esterifies an acyl-group to the sn-1 position of sn-glycerol 3-phosphate to form 1-acyl-sn-glycerol 3-phosphate (lysophosphatidic acid or LPA). Third, the enzyme 1-acyl-sn-glycerol-3-phosphate acyltransferase converts LPA into phosphatidic acid (PA or 1,2-diacyl-sn-glycerol 3-phosphate) by esterifying an acyl-group to the sn-2 position of the glycerol backbone. PA is then transferred to the inner mitochondrial membrane to continue cardiolipin synthesis. Fourth, magnesium-dependent phosphatidate cytidylyltransferase catalyzes the conversion of PA into CDP-diacylglycerol. Fifth, CDP-diacylglycerol--glycerol-3-phosphate 3-phosphatidyltransferase synthesizes phosphatidylglycerophosphate (PGP). Sixth, phosphatidylglycerophosphatase and protein-tyrosine phosphatase dephosphorylates PGP to form phosphatidylglycerol (PG). Last, cardiolipin synthase catalyzes the synthesis of cardiolipin by transferring a phosphatidyl group from a second CDP-diacylglycerol to PG. It requires a divalent metal cation cofactor.

Reactions among these elements:
1. Dihydroxyacetone phosphate + NADH => Glycerol 3-phosphate + NAD; enzyme: Glycerol-3-phosphate dehydrogenase [NAD(+)], cytoplasmic (GPD1)
2. Eicosadienoyl-CoA + Glycerol 3-phosphate => Coenzyme A + LysoPA(20:2(11Z,14Z)/0:0); enzyme: Glycerol-3-phosphate acyltransferase (GPAM)

Proteins:
Glycerol-3-phosphate dehydrogenase [NAD(+)], cytoplasmic (GPD1, P21695); 1-Acyl-sn-glycerol-3-phosphate acyltransferase epsilon (AGPAT5, Q9NUQ2); Phosphatidate cytidylyltransferase 2 (CDS2, O95674); CDP-diacylglycerol--glycerol-3-phosphate 3-phosphatidyltransferase, mitochondrial (PGS1, Q32NB8); Phosphatidylglycerophosphatase and protein-tyrosine phosphatase 1 (PTPMT1, Q8WUK0); Cardiolipin synthase (CRLS1, Q9UJA2); Glycerol-3-phosphate acyltransferase

Genes in the diagram:
GPAM

Metabolites:
CDP-DG(20:4(5Z,8Z,11Z,14Z)/20:4(5Z,8Z,11Z,14Z)); Coenzyme A; Cytidine monophosphate; Cytidine triphosphate; Dihydroxyacetone phosphate; Eicosadienoyl-CoA; Glycerol 3-phosphate; Hydrogen Ion; LysoPA(20:2(11Z,14Z)/0:0); NAD; NADH; PA(20:2(11Z,14Z)/18:0); PG(16:0/16:0); Phosphate; Pyrophosphate; Stearoyl-CoA; Water

References:
PMID 16678169, PMID 21173190, PMID 22409430, PMID 18238778, PMID 16460752, PMID 24549054, PMID 7772607, PMID 14702039, PMID 17974005